Serratia_liquefaciens_S45_bc45_testmultiplegenomes (TheMEMOLab/SalmonMicrobialGenomeAtlas_SMGA): Pyrimidine synthesis
Organism: Serratia liquefaciens
23 reactions and 12 genes.

reaction | equation | compartment | EC | gene rule | PMID
Carbamoyl-Phosphate Synthase (Glutamine-Hydrolysing) | 2 ATP + L-glutamine + H2O + Bicarbonate → 2 ADP + Carbamoyl phosphate + L-glutamate + 2 H+ + phosphate | cytosol | 6.3.5.5 | Serratia_liquefaciens_S45_bc45__testmultiplegenomes.RAST.CDS.1193 and Serratia_liquefaciens_S45_bc45__testmultiplegenomes.RAST.CDS.1194 | -
aspartate carbamoyltransferase | L-aspartate + Carbamoyl phosphate → N-Carbamoyl-L-aspartate + H+ + phosphate | cytosol | 2.1.3.2 | Serratia_liquefaciens_S45_bc45__testmultiplegenomes.RAST.CDS.1427 or Serratia_liquefaciens_S45_bc45__testmultiplegenomes.RAST.CDS.1428 | -
Dihydroorotase | (S)-dihydroorotate + H2O ⇌ N-Carbamoyl-L-aspartate + H+ | cytosol | 3.5.2.3 | Serratia_liquefaciens_S45_bc45__testmultiplegenomes.RAST.CDS.5283 | -
CTP Synthase (Glutamine) | ATP + L-glutamine + H2O + UTP → ADP + CTP + L-glutamate + 2 H+ + phosphate | cytosol | 6.3.4.2 | Serratia_liquefaciens_S45_bc45__testmultiplegenomes.RAST.CDS.1109 | -
dihydoorotic acid dehydrogenase (quinone8) | (S)-dihydroorotate + Ubiquinone-8 → Orotate + Ubiquinol-8 | cytosol | - | Serratia_liquefaciens_S45_bc45__testmultiplegenomes.RAST.CDS.5484 | -
Orotidine-5-phosphate pyrophosphate phosphoribosyltransferase | Orotate + 5-Phospho-alpha-D-ribose 1-diphosphate → Orotidine 5-phosphate + Diphosphate | cytosol | - | Serratia_liquefaciens_S45_bc45__testmultiplegenomes.RAST.CDS.2004 | -
Orotidine-5-Phosphate Decarboxylase | H+ + Orotidine 5-phosphate → CO2 + UMP | cytosol | 4.1.1.23 | Serratia_liquefaciens_S45_bc45__testmultiplegenomes.RAST.CDS.4378 | -
dihydroorotic acid (menaquinone-8) | (S)-dihydroorotate + Menaquinone 8 → Menaquinol 8 + Orotate | cytosol | - | Serratia_liquefaciens_S45_bc45__testmultiplegenomes.RAST.CDS.5484 | -
Uridine Kinase (ATP:Uridine) | ATP + Uridine → ADP + H+ + UMP | cytosol | 2.7.1.213, 2.7.1.48 | Serratia_liquefaciens_S45_bc45__testmultiplegenomes.RAST.CDS.211 | -
cytidine kinase (dCTP:Cytidine) | Cytidine + dCTP → CMP + dCDP + H+ | cytosol | - | Serratia_liquefaciens_S45_bc45__testmultiplegenomes.RAST.CDS.211 | -
cytidine kinase (dUTP:Cytidine) | Cytidine + dUTP → CMP + dUDP + H+ | cytosol | - | Serratia_liquefaciens_S45_bc45__testmultiplegenomes.RAST.CDS.211 | -
cytidine kinase (dATP:Cytidine) | Cytidine + dATP → CMP + dADP + H+ | cytosol | - | Serratia_liquefaciens_S45_bc45__testmultiplegenomes.RAST.CDS.211 | -
cytidine kinase (dGTP:Cytidine) | Cytidine + dGTP → CMP + dGDP + H+ | cytosol | - | Serratia_liquefaciens_S45_bc45__testmultiplegenomes.RAST.CDS.211 | -
cytidine kinase (dTTP:Cytidine) | Cytidine + dTTP → CMP + dTDP + H+ | cytosol | - | Serratia_liquefaciens_S45_bc45__testmultiplegenomes.RAST.CDS.211 | -
uridine kinase (GTP:Uridine) | GTP + Uridine → GDP + H+ + UMP | cytosol | 2.7.1.48 | Serratia_liquefaciens_S45_bc45__testmultiplegenomes.RAST.CDS.211 | -
uridine kinase (ITP:Uridine) | ITP(3-) + Uridine → H+ + IDP(3-) + UMP | cytosol | 2.7.1.48 | Serratia_liquefaciens_S45_bc45__testmultiplegenomes.RAST.CDS.211 | -
uridine kinase (UTP:Uridine) | Uridine + UTP → H+ + UDP + UMP | cytosol | - | Serratia_liquefaciens_S45_bc45__testmultiplegenomes.RAST.CDS.211 | -
uridine kinase (dCTP:Uridine) | dCTP + Uridine → dCDP + H+ + UMP | cytosol | - | Serratia_liquefaciens_S45_bc45__testmultiplegenomes.RAST.CDS.211 | -
uridine kinase (dUTP:Uridine) | dUTP + Uridine → dUDP + H+ + UMP | cytosol | - | Serratia_liquefaciens_S45_bc45__testmultiplegenomes.RAST.CDS.211 | -
uridine kinase (dATP:Uridine) | dATP + Uridine → dADP + H+ + UMP | cytosol | - | Serratia_liquefaciens_S45_bc45__testmultiplegenomes.RAST.CDS.211 | -
uridine kinase (dGTP:Uridine) | dGTP + Uridine → dGDP + H+ + UMP | cytosol | - | Serratia_liquefaciens_S45_bc45__testmultiplegenomes.RAST.CDS.211 | -
uridine kinase (dTTP:Uridine) | dTTP + Uridine → dTDP + H+ + UMP | cytosol | - | Serratia_liquefaciens_S45_bc45__testmultiplegenomes.RAST.CDS.211 | -
yUMP synthetase | alpha-D-Ribose 5-phosphate + uracil ⇌ H2O + Pseudouridine 5-phosphate | cytosol | - | Serratia_liquefaciens_S45_bc45__testmultiplegenomes.RAST.CDS.5132 or Serratia_liquefaciens_S45_bc45__testmultiplegenomes.RAST.CDS.5133 | -

Genes: Serratia_liquefaciens_S45_bc45__testmultiplegenomes.RAST.CDS.1427, Serratia_liquefaciens_S45_bc45__testmultiplegenomes.RAST.CDS.1428, Serratia_liquefaciens_S45_bc45__testmultiplegenomes.RAST.CDS.1193, Serratia_liquefaciens_S45_bc45__testmultiplegenomes.RAST.CDS.1194, Serratia_liquefaciens_S45_bc45__testmultiplegenomes.RAST.CDS.1109, Serratia_liquefaciens_S45_bc45__testmultiplegenomes.RAST.CDS.5484, Serratia_liquefaciens_S45_bc45__testmultiplegenomes.RAST.CDS.5283, Serratia_liquefaciens_S45_bc45__testmultiplegenomes.RAST.CDS.4378, Serratia_liquefaciens_S45_bc45__testmultiplegenomes.RAST.CDS.2004, Serratia_liquefaciens_S45_bc45__testmultiplegenomes.RAST.CDS.211, Serratia_liquefaciens_S45_bc45__testmultiplegenomes.RAST.CDS.5132, Serratia_liquefaciens_S45_bc45__testmultiplegenomes.RAST.CDS.5133